Pathway: Nitrogen metabolism - Synechococcus sp. CC9605
KEGG pathway syd00910
Organism: Synechococcus sp. CC9605 (Prokaryotes > Bacteria > Cyanobacteriota > Synechococcus)
The steps and any description are KEGG's general ones. This genome's genes are matched to them by orthology.
Class: Metabolism > Energy metabolism

Assimilatory nitrate reduction, nitrate => ammonia (module M00531, complete in this genome)
1. Nitrate => Nitrite. Nitrite + H2O + 2 Oxidized ferredoxin <=> Nitrate + 2 Reduced ferredoxin (R00791, EC 1.7.7.2). Catalysed by ferredoxin-nitrate reductase: Syncc9605_2643.
2. Nitrite => Ammonia. Ammonia + 2 H2O + 6 Oxidized ferredoxin <=> Nitrite + 6 Reduced ferredoxin + 6 H+ (R00790, EC 1.7.7.1). Catalysed by ferredoxin-nitrite reductase: Syncc9605_2656.

Further reactions
  Ammonia => L-Glutamine. ATP + L-Glutamate + Ammonia <=> ADP + Orthophosphate + L-Glutamine (R00253, EC 6.3.1.2). Catalysed by glutamine synthetase: Syncc9605_1205.
  L-Glutamine => L-Glutamate. 2 L-Glutamate + 2 Oxidized ferredoxin <=> L-Glutamine + 2-Oxoglutarate + 2 Reduced ferredoxin + 2 H+ (R00021, EC 1.4.7.1). Catalysed by glutamate synthase (ferredoxin): Syncc9605_0326.
  CO2 => HCO3-. HCO3- + H+ <=> CO2 + H2O (R10092, EC 4.2.1.1). Catalysed by carbonic anhydrase: Syncc9605_2007, Syncc9605_2647.
  HCO3- + Cyanate => Carbamate. Cyanate + H+ + HCO3- <=> CO2 + Carbamate (R03546, EC 4.2.1.104). Catalysed by cyanate lyase: Syncc9605_2659.
  Formamide => Ammonia + Formate. Formamide + H2O <=> Formate + Ammonia (R00524, EC 3.5.1.49). Catalysed by formamidase: Syncc9605_2611, Syncc9605_2612.
  Nitrile => Ammonia. Nitrile + 2 H2O <=> Carboxylate + Ammonia (R00540, EC 3.5.5.1). Catalysed by nitrilase: Syncc9605_1108.

Other genes on the map
  Syncc9605_2642: Nitrate transporter [K02575]

Modules complete in this genome
  Assimilatory nitrate reduction, nitrate => ammonia (M00531)
